One subsystem of Lactobacillus plantarum ZJ316 (Tjmoutinho/Lactobacillus), a genome-scale metabolic model of Lactiplantibacillus plantarum ZJ316: 22 reactions and 42 genes.
The model file names no subsystems; reactions are grouped by the subsystem or pathway that their identifiers have in BiGG, VMH, KEGG or MetaCyc, so a group may be only a fragment of its pathway.

1. ATP:oxaloacetate carboxy-lyase (transphosphorylating;phosphoenolpyruvate-forming), EC 4.1.1.49
   ATP + Oxaloacetate => ADP + CO2 + Phosphoenolpyruvate  (cytosol)
   Genes: 1284663_._3_._peg_._55

2. ITP:oxaloacetate carboxy-lyase (adding ITP; phosphoenolpyruvate-forming), EC 4.1.1.32
   Oxaloacetate + ITP <=> CO2 + Phosphoenolpyruvate + IDP  (cytosol)
   Genes: 1284663_._3_._peg_._1585

3. ATP:pyruvate 2-O-phosphotransferase, EC 2.7.1.40
   ATP + Pyruvate <=> ADP + Phosphoenolpyruvate + H+  (cytosol)
   Genes: 1284663_._3_._peg_._1847

4. 2-phospho-D-glycerate hydro-lyase (phosphoenolpyruvate-forming), EC 4.2.1.11
   2-Phospho-D-glycerate <=> H2O + Phosphoenolpyruvate  (cytosol)
   Genes: 1284663_._3_._peg_._1868 or 1284663_._3_._peg_._838

5. Salicin 6-phosphate glucohydrolase, EC 3.2.1.86
   H2O + Salicin-6P => beta-D-Glucose 6-phosphate + Saligenin  (cytosol)
   Genes: (1284663_._3_._peg_._139 or 1284663_._3_._peg_._142 or 1284663_._3_._peg_._1427 or 1284663_._3_._peg_._143 or 1284663_._3_._peg_._2625 or 1284663_._3_._peg_._2626 or 1284663_._3_._peg_._2825 or 1284663_._3_._peg_._2952 or 1284663_._3_._peg_._595) or (1284663_._3_._peg_._139 or 1284663_._3_._peg_._142 or 1284663_._3_._peg_._1427 or 1284663_._3_._peg_._143 or 1284663_._3_._peg_._2625 or 1284663_._3_._peg_._2626 or 1284663_._3_._peg_._2825 or 1284663_._3_._peg_._2952 or 1284663_._3_._peg_._595)

6. beta-D-Glucose 6-phosphate ketol-isomerase, EC 5.3.1.9
   beta-D-Glucose 6-phosphate <=> D-fructose-6-phosphate  (cytosol)
   Genes: 1284663_._3_._peg_._2401

7. ATP:beta-D-glucose 6-phosphotransferase, EC 2.7.1.1, 2.7.1.2
   ATP + beta-D-Glucose <=> ADP + H+ + beta-D-Glucose 6-phosphate  (cytosol)
   Genes: 1284663_._3_._peg_._1548

8. alpha-D-Glucose 6-phosphate ketol-isomerase, EC 5.1.3.15, 5.3.1.9
   D-glucose-6-phosphate <=> beta-D-Glucose 6-phosphate  (cytosol)
   Genes: 1284663_._3_._peg_._2401

9. D-Glyceraldehyde-3-phosphate:NAD+ oxidoreductase(phosphorylating), EC 1.2.1.12, 1.2.1.59
   NAD + Phosphate + Glyceraldehyde3-phosphate <=> NADH + H+ + 1,3-Bisphospho-D-glycerate  (cytosol)
   Genes: 1284663_._3_._peg_._835

10. ATP:3-phospho-D-glycerate 1-phosphotransferase, EC 2.7.2.3
   ATP + 3-Phosphoglycerate <=> ADP + 1,3-Bisphospho-D-glycerate  (cytosol)
   Genes: 1284663_._3_._peg_._836

11. GTP:oxaloacetate carboxy-lyase (adding GTP;phosphoenolpyruvate-forming), EC 4.1.1.32
   Oxaloacetate + GTP => CO2 + GDP + Phosphoenolpyruvate  (cytosol)
   Genes: 1284663_._3_._peg_._1585

12. (S)-Lactate:NAD+ oxidoreductase, EC 1.1.1.27
   NAD + L-Lactate <=> NADH + Pyruvate + H+  (cytosol)
   Genes: (1284663_._3_._peg_._1118 or 1284663_._3_._peg_._1253 or 1284663_._3_._peg_._2293 or 1284663_._3_._peg_._539 or 1284663_._3_._peg_._672) or (1284663_._3_._peg_._1118 or 1284663_._3_._peg_._1253 or 1284663_._3_._peg_._2293 or 1284663_._3_._peg_._539 or 1284663_._3_._peg_._672)

13. pyruvate:thiamin diphosphate acetaldehydetransferase (decarboxylating), EC 1.2.4.1, 2.2.1.6, 4.1.1.1
   Pyruvate + TPP + H+ => CO2 + 2-Hydroxyethyl-ThPP  (cytosol)
   Genes: 1284663_._3_._peg_._1042 or (1284663_._3_._peg_._2123 and 1284663_._3_._peg_._2124)

14. 2-(alpha-Hydroxyethyl)thiamine diphosphate:lipoamide, EC 1.2.4.1
   Lipoamide + 2-Hydroxyethyl-ThPP <=> TPP + S-Acetyldihydrolipoamide  (cytosol)
   Genes: 1284663_._3_._peg_._2123 and 1284663_._3_._peg_._2124

15. acetyl-CoA:enzyme N6-(dihydrolipoyl)lysine S-acetyltransferase, EC 2.3.1.12
   Acetyl-CoA + Dihydrolipoamide <=> CoA + S-Acetyldihydrolipoamide  (cytosol)
   Genes: 1284663_._3_._peg_._2122

16. D-glyceraldehyde-3-phosphate aldose-ketose-isomerase, EC 5.3.1.1
   Glyceraldehyde3-phosphate <=> Glycerone-phosphate  (cytosol)
   Genes: 1284663_._3_._peg_._837

17. Arbutin 6-phosphate glucohydrolase, EC 3.2.1.86
   H2O + Arbutin-6P => Quinol + beta-D-Glucose 6-phosphate  (cytosol)
   Genes: (1284663_._3_._peg_._139 or 1284663_._3_._peg_._142 or 1284663_._3_._peg_._1427 or 1284663_._3_._peg_._143 or 1284663_._3_._peg_._2625 or 1284663_._3_._peg_._2626 or 1284663_._3_._peg_._2825 or 1284663_._3_._peg_._2952 or 1284663_._3_._peg_._595) or (1284663_._3_._peg_._139 or 1284663_._3_._peg_._142 or 1284663_._3_._peg_._1427 or 1284663_._3_._peg_._143 or 1284663_._3_._peg_._2625 or 1284663_._3_._peg_._2626 or 1284663_._3_._peg_._2825 or 1284663_._3_._peg_._2952 or 1284663_._3_._peg_._595)

18. 2-Phospho-D-glycerate 2,3-phosphomutase, EC 5.4.2.1, 5.4.2.11, 5.4.2.12
   2-Phospho-D-glycerate <=> 3-Phosphoglycerate  (cytosol)
   Genes: 1284663_._3_._peg_._2973 or 1284663_._3_._peg_._722

19. Ethanol:NAD+ oxidoreductase, EC 1.1.1.1, 1.1.1.71
   NAD + Ethanol <=> NADH + H+ + Acetaldehyde  (cytosol)
   Genes: (1284663_._3_._peg_._1639 or 1284663_._3_._peg_._1640 or 1284663_._3_._peg_._200 or 1284663_._3_._peg_._2707 or 1284663_._3_._peg_._2879 or 1284663_._3_._peg_._520) or (1284663_._3_._peg_._1639 or 1284663_._3_._peg_._1640 or 1284663_._3_._peg_._200 or 1284663_._3_._peg_._2707 or 1284663_._3_._peg_._2879 or 1284663_._3_._peg_._520)

20. Acetaldehyde:NAD+ oxidoreductase, EC 1.2.1.3, 1.2.1.5
   H2O + NAD + Acetaldehyde => NADH + Acetate + 2 H+  (cytosol)
   Genes: 1284663_._3_._peg_._263

21. alpha-D-Glucose 1-phosphate 1,6-phosphomutase, EC 5.4.2.2, 5.4.2.5
   Glucose-1-phosphate <=> D-glucose-6-phosphate  (cytosol)
   Genes: 1284663_._3_._peg_._814 or (1284663_._3_._peg_._250 or 1284663_._3_._peg_._278)

22. D-glucose 1-epimerase, EC 5.1.3.3
   D-Glucose <=> beta-D-Glucose  (cytosol)
   Genes: 1284663_._3_._peg_._116 or 1284663_._3_._peg_._868

Subsystem: Glycolysis / Gluconeogenesis